One subsystem of SRR9220769.asm1 (Gibbons-Lab/2021_microbiome_course_data), a genome-scale metabolic model of an organism or community that the file does not name: 31 reactions and 17 genes.
The model file names no subsystems; reactions are grouped by the subsystem or pathway that their identifiers have in BiGG, VMH, KEGG or MetaCyc, so a group may be only a fragment of its pathway.

1. Aminobutyraldehyde dehydrogenase, EC 1.2.1.-, 1.2.1.19, 1.2.1.3
   4-Aminobutanal + H2O + NAD+ => 4-Aminobutanoate + 2 H+ + NADH  (cytosol)
   Genes: k141_17_42
   Rhea 19105, 19106; KEGG R02549; MetaNetX MNXR95191

2. Acetylornithine deacetylase, EC 3.5.1.14, 3.5.1.16
   N2-Acetyl-L-ornithine + H2O => Acetate + Ornithine  (cytosol)
   Genes: k141_3_103 or k141_3_116
   Rhea 15941, 15942; KEGG R00669; MetaNetX MNXR95377

3. Ornithine carbamoyltransferase, EC 2.1.3.3
   Carbamoyl phosphate + Ornithine <=> L-Citrulline + H+ + Phosphate  (cytosol)
   Genes: k141_23_230 or k141_6_109 or (k141_23_230 and k141_6_109)
   Rhea 19513, 19514; KEGG R01398; MetaNetX MNXR102137

4. Ornithine carbamoyltransferase  catabolic
   L-Citrulline + H+ + Phosphate => Carbamoyl phosphate + Ornithine  (cytosol)
   Genes: k141_6_109

5. Ornithine Decarboxylase, EC 4.1.1.17
   H+ + Ornithine => CO2 + Putrescine  (cytosol)
   Genes: k141_35_12
   Rhea 22964, 22965; KEGG R00670; MetaNetX MNXR102209

6. Ornithine cyclodeaminase, EC 4.3.1.12
   Ornithine <=> Ammonium + L-Proline  (cytosol)
   Rhea 24368, 24369; KEGG R00671; MetaNetX MNXR102218

7. PROR
   L-Proline <=> D-Proline + H+  (cytosol)
   Genes: k141_12_167

8. Argininosuccinate synthase, EC 6.3.4.5
   L-Aspartate + ATP + L-Citrulline => AMP + N(omega)-(L-Arginino)succinate + H+ + Diphosphate  (cytosol)
   Rhea 10932, 10933; KEGG R01954; MetaNetX MNXR138060

9. Argininosuccinate lyase, EC 4.3.2.1
   N(omega)-(L-Arginino)succinate <=> L-Arginine + Fumarate  (cytosol)
   Rhea 24020, 24021; KEGG R01086; MetaNetX MNXR138059

10. L Arginine pyruvate transaminase, EC 2.6.1.84
   L-Arginine + Pyruvate <=> 2-Oxoarginine + L-Alanine  (cytosol)
   Genes: k141_0_146
   Rhea 13833, 13834; KEGG R08197; MetaNetX MNXR96038

11. Acetylornithine transaminase, EC 2.6.1.11
   N2-Acetyl-L-ornithine + 2-Oxoglutarate <=> N-Acetyl-L-glutamate 5-semialdehyde + L-Glutamate  (cytosol)
   Rhea 18049, 18050; KEGG R02283; MetaNetX MNXR95388

12. N-acetylornithine deacetylase
   N-Acetyl-L-glutamate 5-semialdehyde + H2O => Acetate + L-Glutamate 5-semialdehyde  (cytosol)
   Genes: k141_3_103
   Rhea 30503, 30504; MetaNetX MNXR101860

13. L-glutamate 5-semialdehyde dehydratase (spontaneous)
   L-Glutamate 5-semialdehyde => 1-Pyrroline-5-carboxylate + H2O + H+  (cytosol)
   Genes: none (spontaneous)
   Rhea 28234, 28235; KEGG R03314; MetaNetX MNXR99897

14. Pyrroline-5-carboxylate reductase, EC 1.5.1.2
   1-Pyrroline-5-carboxylate + 2 H+ + NADPH => NADP+ + L-Proline  (cytosol)
   Genes: k141_26_46
   Rhea 14109, 14110; KEGG R01251; MetaNetX MNXR102302

15. Pyrroline-5-carboxylate reductase(nadh), EC 1.5.1.2, 1.5.99.8
   1-Pyrroline-5-carboxylate + 2 H+ + NADH => NAD+ + L-Proline  (cytosol)
   Genes: k141_26_46
   Rhea 14105, 14106; KEGG R01248; MetaNetX MNXR102303

16. N-acetylglutamate synthase, EC 2.3.1.1
   Acetyl-CoA + L-Glutamate => N-Acetyl-L-glutamate + CoA + H+  (cytosol)
   Genes: k141_6_95
   Rhea 24292, 24293; KEGG R00259; MetaNetX MNXR95259

17. Glutamate 5-kinase, EC 2.7.2.11
   ATP + L-Glutamate => ADP + L-Glutamate 5-phosphate  (cytosol)
   Genes: k141_26_69 or k141_26_70
   Rhea 14877, 14878; KEGG R00239; MetaNetX MNXR100277

18. Glutamate-5-semialdehyde dehydrogenase, EC 1.2.1.41
   L-Glutamate 5-phosphate + H+ + NADPH => L-Glutamate 5-semialdehyde + NADP+ + Phosphate  (cytosol)
   Genes: k141_26_70
   Rhea 19541, 19542; KEGG R03313; MetaNetX MNXR99896

19. Glutamate 5 semialdehyde dehydrogenase, EC 1.2.1.41
   L-Glutamate 5-phosphate + H+ + NADH => L-Glutamate 5-semialdehyde + NAD+ + Phosphate  (cytosol)
   Genes: k141_26_70
   MetaNetX MNXR99898

20. Carbamoyl-phosphate synthase (glutamine-hydrolysing), EC 6.3.5.5
   2 ATP + L-Glutamine + H2O + Bicarbonate => 2 ADP + Carbamoyl phosphate + L-Glutamate + 2 H+ + Phosphate  (cytosol)
   Genes: k141_12_85 or k141_12_86 or k141_12_87 or k141_12_88 or (k141_12_87 and k141_12_88)
   Rhea 18633, 18634; KEGG R00575; MetaNetX MNXR96485

21. L hydroxyproline reductase  NAD, EC 1.5.1.12, 1.5.1.2
   L 1 Pyrroline 3 hydroxy 5 carboxylate + 2 H+ + NADH => Trans 4 Hydroxy L proline + NAD+  (cytosol)
   Genes: k141_26_46
   KEGG R03291; MetaNetX MNXR100698

22. L hydroxyproline reductase  NADP, EC 1.5.1.12, 1.5.1.2
   L 1 Pyrroline 3 hydroxy 5 carboxylate + 2 H+ + NADPH <=> Trans 4 Hydroxy L proline + NADP+  (cytosol)
   Genes: k141_26_46
   KEGG R03293; MetaNetX MNXR100699

23. 5-methylthioribose kinase, EC 2.7.1.100
   5-Methylthio-D-ribose + ATP => 5-Methylthio-5-deoxy-D-ribose 1-phosphate + ADP + H+  (cytosol)
   Rhea 22312, 22313; KEGG R04143; MetaNetX MNXR101760

24. 5-methylthioribose-1-phosphate isomerase, EC 5.3.1.23
   5-Methylthio-5-deoxy-D-ribose 1-phosphate <=> 5-Methylthio-5-deoxy-D-ribulose 1-phosphate  (cytosol)
   Rhea 19989, 19990; KEGG R04420; MetaNetX MNXR101759

25. 5-Methylthio-5-deoxy-D-ribulose 1-phosphate dehydratase, EC 4.2.1.109
   5-Methylthio-5-deoxy-D-ribulose 1-phosphate => 2,3-diketo-5-methylthio-1-phosphopentane + H2O  (cytosol)
   Rhea 15549, 15550; KEGG R07392; MetaNetX MNXR125830

26. PY5CCR
   L 1 Pyrroline 3 hydroxy 5 carboxylate + NADH + 2 H+ => Trans 4 Hydroxy L proline + NAD+  (cytosol)
   Genes: k141_26_46

27. PY5CCR2
   L 1 Pyrroline 3 hydroxy 5 carboxylate + NADPH + 2 H+ => Trans 4 Hydroxy L proline + NADP+  (cytosol)
   Genes: k141_26_46

28. PY5CDHE
   L 1 Pyrroline 3 hydroxy 5 carboxylate + 2 H2O + NADP+ => L erythro 4 Hydroxyglutamate + H+ + NADPH  (cytosol)

29. L erythro 4 Hydroxyglutamate2 oxoglutarate aminotransferase, EC 2.6.1.23
   2-Oxoglutarate + L erythro 4 Hydroxyglutamate => 4 Hydroxy 2 oxoglutarate + L-Glutamate  (cytosol)
   Genes: k141_0_146
   MetaNetX MNXR97908

30. Succinate-semialdehyde dehydrogenase (NAD), EC 1.2.1.16, 1.2.1.24
   H2O + NAD+ + Succinic semialdehyde => 2 H+ + NADH + Succinate  (cytosol)
   Genes: k141_17_42 or k141_9_55
   Rhea 13217, 13218; KEGG R00713; MetaNetX MNXR104540

31. Succinate-semialdehyde dehydrogenase (NADP), EC 1.2.1.16, 1.2.1.79
   H2O + NADP+ + Succinic semialdehyde => 2 H+ + NADPH + Succinate  (cytosol)
   Genes: k141_17_42 or k141_9_55
   Rhea 13213, 13214; KEGG R00714; MetaNetX MNXR104541

Genes: k141_17_42, k141_6_95, k141_3_103, k141_3_116, k141_0_146, k141_12_85, k141_12_86, k141_12_87, k141_12_88, k141_26_70, k141_26_69, k141_26_46, k141_23_230, k141_6_109, k141_35_12, k141_12_167, k141_9_55

Subsystem: Arginine and proline metabolism